Pathway: Penicillin and cephalosporin biosynthesis - Xanthomonas citri subsp. citri Aw12879
KEGG pathway xci00311
Organism: Xanthomonas citri subsp. citri Aw12879 (Prokaryotes > Bacteria > other Gammaproteobacteria > Xanthomonas)
The steps and any description are KEGG's general ones. This genome's genes are matched to them by orthology.
Class: Metabolism > Biosynthesis of other secondary metabolites

Penicillins (Penams) and cephalosporins (cephems) are beta-lactam antibiotics containing 6-aminopenicillanate (6-APA) and 7-aminocephalosporanate (7-ACA) nuclei, respectively. 6-APA and 7-ACA are key intermediates for a variety of semisynthetic penicillin and cephalosporin derivatives. Penicillins are produced only by fungi, while cephalosporins (including cephamycins) are produced by fungi and bacteria. Both antibiotics are synthesized from L-2-aminoadipate, L-cysteine and L-valine through a common pathway. It starts with the condensation of these three amino acids by the non-ribosomal peptide synthetase to form the tripeptide delta-(L-2-aminoadipyl)-L-cysteinyl-D-valine (ACV). The linear ACV tripeptide is then converted to bicyclic isopenicillin N by isopenicillin N synthase, in which the beta-lactam ring is formed. Isopenicillin N is the branch point of penicillin and cephalosporin pathways.

Reactions:
  Penicillin => 6-Aminopenicillanate. Penicillin + H2O <=> Carboxylate + 6-Aminopenicillanate (R02170, EC 3.5.1.11). Catalysed by penicillin G amidase: XCAW_00421, XCAW_02906.
  Penicillin => Penicilloic acid. Penicillin + H2O <=> Penicilloic acid (R06363, EC 3.5.2.6). Catalysed by beta-lactamase class A: penP (XCAW_03448).
